Pentose phosphate pathway in an organism or community that the file does not name
Subsystem of SRR9274575.asm1 (Gibbons-Lab/2021_microbiome_course_data), a genome-scale metabolic model of an organism or community that the file does not name. It holds 14 reactions and 12 genes.
The model file names no subsystems; reactions are grouped by the subsystem or pathway that their identifiers have in BiGG, VMH, KEGG or MetaCyc, so a group may be only a fragment of its pathway.

reaction | equation | compartment | EC | gene rule | PMID
FBA3: Sedoheptulose 1,7-bisphosphate D-glyceraldehyde-3-phosphate-lyase | Sedoheptulose 1,7-bisphosphate <-> Dihydroxyacetone phosphate + D-Erythrose 4-phosphate | cytosol | 4.1.2.13 | k141_52_73 | -
TALA: Transaldolase | Glyceraldehyde 3-phosphate + Sedoheptulose 7-phosphate <-> D-Erythrose 4-phosphate + D-Fructose 6-phosphate | cytosol | 2.2.1.2 | k141_39_7 | -
TKT2: Transketolase | D-Erythrose 4-phosphate + D-Xylulose 5-phosphate <-> D-Fructose 6-phosphate + Glyceraldehyde 3-phosphate | cytosol | 2.2.1.1 | k141_39_6 | -
TKT1: Transketolase | Alpha-D-Ribose 5-phosphate + D-Xylulose 5-phosphate <-> Glyceraldehyde 3-phosphate + Sedoheptulose 7-phosphate | cytosol | 2.2.1.1 | k141_39_6 | -
G6PDH2r: Glucose 6-phosphate dehydrogenase | D-Glucose 6-phosphate + NADP+ <-> 6-phospho-D-glucono-1,5-lactone + H+ + NADPH | cytosol | 1.1.1.363, 1.1.1.49 | k141_28_20 | -
PGL: 6-phosphogluconolactonase | 6-phospho-D-glucono-1,5-lactone + H2O -> 6-Phospho-D-gluconate + H+ | cytosol | 3.1.1.31 | k141_28_18 or k141_28_20 or k141_5_46 | -
EDD: 6-phosphogluconate dehydratase | 6-Phospho-D-gluconate -> 2-Dehydro-3-deoxy-D-gluconate 6-phosphate + H2O | cytosol | 4.2.1.12 | k141_48_37 | -
EDA: 2-dehydro-3-deoxy-phosphogluconate aldolase | 2-Dehydro-3-deoxy-D-gluconate 6-phosphate -> Glyceraldehyde 3-phosphate + Pyruvate | cytosol | 4.1.2.14, 4.1.2.55 | - | -
GND: Phosphogluconate dehydrogenase | 6-Phospho-D-gluconate + NADP+ -> CO2 + NADPH + D-Ribulose 5-phosphate | cytosol | 1.1.1.351, 1.1.1.44 | k141_28_17 | -
RPE: Ribulose 5-phosphate 3-epimerase | D-Ribulose 5-phosphate <-> D-Xylulose 5-phosphate | cytosol | 5.1.3.1 | k141_20_9 | -
PKETX: Phosphoketolase (xylulose-5-phosphate utilizing) | Phosphate + D-Xylulose 5-phosphate -> Acetyl phosphate + Glyceraldehyde 3-phosphate + H2O | cytosol | - | k141_41_5 | -
RPI: Ribose-5-phosphate isomerase | Alpha-D-Ribose 5-phosphate <-> D-Ribulose 5-phosphate | cytosol | 5.3.1.6 | k141_6_22 | -
G6PI: Glucose 6 phosphate isomerase | D-Glucose 6-phosphate <-> Beta D glucose 6 phosphate | cytosol | 5.1.3.15, 5.3.1.9 | k141_10_31 | -
G6PBDH: Beta-D-Glucose-6-phosphate NADP+ 1-oxoreductase | Beta D glucose 6 phosphate + NADP+ -> 6-phospho-D-glucono-1,5-lactone + H+ + NADPH | cytosol | 1.1.1.363, 1.1.1.49 | k141_28_20 | -